Cardiolipin Biosynthesis CL(a-13:0/a-13:0/a-15:0/16:0) (SMP0350014)

Organism: Homo sapiens
Category: Metabolite Pathway / Metabolic

Description
Cardiolipin (CL) is an important component of the inner mitochondrial membrane where it constitutes about 20% of the total lipid composition. It is essential for the optimal function of numerous enzymes that are involved in mitochondrial energy metabolism (Wikipedia). Cardiolipin biosynthesis occurs mainly in the mitochondria, but there also exists an alternative synthesis route for CDP-diacylglycerol that takes place in the endoplasmic reticulum. This second route may supplement this pathway. All membrane-localized enzymes are coloured dark green in the image. First, dihydroxyacetone phosphate (or glycerone phosphate) from glycolysis is used by the cytosolic enzyme glycerol-3-phosphate dehydrogenase [NAD(+)] to synthesize sn-glycerol 3-phosphate. Second, the mitochondrial outer membrane enzyme glycerol-3-phosphate acyltransferase esterifies an acyl-group to the sn-1 position of sn-glycerol 3-phosphate to form 1-acyl-sn-glycerol 3-phosphate (lysophosphatidic acid or LPA). Third, the enzyme 1-acyl-sn-glycerol-3-phosphate acyltransferase converts LPA into phosphatidic acid (PA or 1,2-diacyl-sn-glycerol 3-phosphate) by esterifying an acyl-group to the sn-2 position of the glycerol backbone. PA is then transferred to the inner mitochondrial membrane to continue cardiolipin synthesis. Fourth, magnesium-dependent phosphatidate cytidylyltransferase catalyzes the conversion of PA into CDP-diacylglycerol. Fifth, CDP-diacylglycerol--glycerol-3-phosphate 3-phosphatidyltransferase synthesizes phosphatidylglycerophosphate (PGP). Sixth, phosphatidylglycerophosphatase and protein-tyrosine phosphatase dephosphorylates PGP to form phosphatidylglycerol (PG). Last, cardiolipin synthase catalyzes the synthesis of cardiolipin by transferring a phosphatidyl group from a second CDP-diacylglycerol to PG. It requires a divalent metal cation cofactor.

Reactions among these elements
1. Dihydroxyacetone phosphate + NADH => Glycerol 3-phosphate + NAD; enzyme: Glycerol-3-phosphate dehydrogenase [NAD(+)], cytoplasmic (GPD1)
2. Anteisotridecanoyl-CoA + Glycerol 3-phosphate => Coenzyme A + LysoPA(a-13:0/0:0); enzyme: Glycerol-3-phosphate acyltransferase (GPAM)
3. LysoPA(a-13:0/0:0) + Anteisotridecanoyl-CoA => PA(a-13:0/a-13:0) + Coenzyme A; enzyme: 1-Acyl-sn-glycerol-3-phosphate acyltransferase epsilon (AGPAT5)
4. Cytidine triphosphate + PA(a-13:0/a-13:0) => Pyrophosphate + CDP-DG(a-13:0/a-13:0); enzyme: Phosphatidate cytidylyltransferase 2 (CDS2)
5. CDP-DG(a-13:0/a-13:0) + Glycerol 3-phosphate => PGP(a-13:0/a-13:0) + Cytidine monophosphate; enzyme: CDP-diacylglycerol--glycerol-3-phosphate 3-phosphatidyltransferase, mitochondrial (PGS1)

Proteins
Glycerol-3-phosphate dehydrogenase [NAD(+)], cytoplasmic (GPD1, P21695); 1-Acyl-sn-glycerol-3-phosphate acyltransferase epsilon (AGPAT5, Q9NUQ2); Phosphatidate cytidylyltransferase 2 (CDS2, O95674); CDP-diacylglycerol--glycerol-3-phosphate 3-phosphatidyltransferase, mitochondrial (PGS1, Q32NB8); Phosphatidylglycerophosphatase and protein-tyrosine phosphatase 1 (PTPMT1, Q8WUK0); Cardiolipin synthase (CRLS1, Q9UJA2); Glycerol-3-phosphate acyltransferase

Genes in the diagram
GPAM

Metabolites
Anteisotridecanoyl-CoA; CDP-DG(a-13:0/a-13:0); Coenzyme A; Cytidine monophosphate; Cytidine triphosphate; Dihydroxyacetone phosphate; Glycerol 3-phosphate; Hydrogen Ion; LysoPA(a-13:0/0:0); NAD; NADH; PA(a-13:0/a-13:0); PG(16:0/16:0); PGP(a-13:0/a-13:0); Phosphate; Pyrophosphate; Water

References
PMID 16678169, PMID 21173190, PMID 22409430, PMID 16460752, PMID 24549054, PMID 7772607, PMID 14702039, PMID 17974005